Tyrosine metabolism in Lactobacillus fermentum (strain CECT 5716)
Subsystem of Path2Models BMID000000142065, a genome-scale metabolic model of Lactobacillus fermentum (strain CECT 5716). It holds 9 reactions and 8 genes.
The model assigns no subsystems; reactions are grouped by the KEGG pathway of their KEGG reaction, so a group may be only a fragment of its pathway. Arrows are two-way because the pipeline did not curate directions.

reaction | equation | compartment | EC | gene rule | PMID
Succinate-semialdehyde:NADP+ oxidoreductase | 2 H(+) + succinate(2-) + NADPH <-> 4-oxobutanoate + H2O + NADP(+) | intracellular | 1.2.1.16, 1.2.1.79 | LC40_0035 | -
Succinate-semialdehyde:NAD+ oxidoreductase | 2 H(+) + NADH(2-) + succinate(2-) <-> 4-oxobutanoate + H2O + NAD(+) | intracellular | 1.2.1.16, 1.2.1.24 | LC40_0035 | -
3,4-dihydroxyphenylethyleneglycol:NAD+ oxidoreductase | 3,4-dihydroxyphenylethyleneglycol + NAD(+) <-> H(+) + NADH(2-) + 3,4-dihydroxymandelaldehyde | intracellular | 1.1.1.1 | LC40_0201 or LC40_0964 or LC40_0999 | -
4-Hydroxyphenylethanol:NAD+ oxidoreductase | H(+) + NADH(2-) + (4-hydroxyphenyl)acetaldehyde <-> 2-(4-hydroxyphenyl)ethanol + NAD(+) | intracellular | 1.1.1.1, 1.1.1.90 | LC40_0525 | -
R04895 | 2-oxohept-3-enedioate + H2O <-> 4-hydroxy-2-ketopimelate | intracellular | 4.2.1.- | LC40_0174 or LC40_0435 | -
R04131 | H2O + 2-Oxohept-3-enedioate <-> 4-hydroxy-2-ketopimelate | intracellular | 4.2.1.- | LC40_0174 or LC40_0435 | -
L-tyrosine:2-oxoglutarate aminotransferase | 2-oxoglutarate + L-tyrosine zwitterion <-> 3-(4-hydroxyphenyl)pyruvate + L-glutamate | intracellular | 2.6.1.1, 2.6.1.5, 2.6.1.57, 2.6.1.9 | LC40_0514 | -
L-Tyrosine:oxygen oxidoreductase (deaminating) | H(+) + H2O + dioxygen + L-tyrosine zwitterion <-> H(+) + NH4(+) + 3-(4-hydroxyphenyl)pyruvate + hydrogen peroxide | intracellular | 1.4.3.2 | LC40_0514 | -
L-tyrosine:pyruvate aminotransferase | pyruvate + L-tyrosine zwitterion <-> 3-(4-hydroxyphenyl)pyruvate + L-alanine zwitterion | intracellular | 2.6.1.58 | LC40_0514 | -